A KEGG organism pathway
Organism: Homarus americanus (American lobster) (Eukaryotes > Animals > other Arthropods > Crustaceans) (part 1 of 2)
Genes are placed on KEGG's reference pathway by orthology. The organism may not use every step.

[Reaction sequence 1]
(1) Glycine <=> 5-Aminolevulinate. Succinyl-CoA + Glycine <=> 5-Aminolevulinate + CoA + CO2 (R00830, EC 2.3.1.37). Catalysed by 5-aminolevulinate synthase: Alas (121868722).
(2) 5-Aminolevulinate <=> Porphobilinogen. 2 5-Aminolevulinate <=> Porphobilinogen + 2 H2O (R00036, EC 4.2.1.24). Catalysed by porphobilinogen synthase: 121864116.
(3) Porphobilinogen <=> Hydroxymethylbilane. 4 Porphobilinogen + H2O <=> Hydroxymethylbilane + 4 Ammonia (R00084, EC 2.5.1.61). Catalysed by hydroxymethylbilane synthase: l(3)02640 (121871182).
(4) Hydroxymethylbilane <=> Uroporphyrinogen III. Hydroxymethylbilane <=> Uroporphyrinogen III + H2O (R03165, EC 4.2.1.75). Catalysed by uroporphyrinogen-III synthase: 121860008.
(5) Uroporphyrinogen III <=> Coproporphyrinogen III. Uroporphyrinogen III <=> Coproporphyrinogen III + 4 CO2 (R03197, EC 4.1.1.37). Catalysed by uroporphyrinogen decarboxylase: Urod (121875794).
(6) Coproporphyrinogen III <=> Protoporphyrinogen IX. Coproporphyrinogen III + Oxygen <=> Protoporphyrinogen IX + 2 CO2 + 2 H2O (R03220, EC 1.3.3.3). Catalysed by coproporphyrinogen III oxidase: Coprox (121873211).
(7) Protoporphyrinogen IX <=> Protoporphyrin. Protoporphyrinogen IX + 3 Oxygen <=> Protoporphyrin + 3 Hydrogen peroxide (R03222, EC 1.3.3.4). Catalysed by protoporphyrinogen/coproporphyrinogen III oxidase: 121857469, 121872039.
(8) Protoporphyrin <=> Heme. Protoporphyrin + Fe2+ <=> Heme + 2 H+ (R00310, EC 4.98.1.1). Catalysed by protoporphyrin/coproporphyrin ferrochelatase: FeCH (121873277).

[Reaction sequence 2]
(1) Dimethylallyl diphosphate + Isopentenyl diphosphate <=> Geranyl diphosphate. Dimethylallyl diphosphate + Isopentenyl diphosphate <=> Diphosphate + Geranyl diphosphate (R01658, EC 2.5.1.1). Catalysed by farnesyl diphosphate synthase: Fpps (121872984); geranylgeranyl diphosphate synthase, type III: qm (121864206).
(2) Geranyl diphosphate + Isopentenyl diphosphate <=> trans,trans-Farnesyl diphosphate. Geranyl diphosphate + Isopentenyl diphosphate <=> Diphosphate + trans,trans-Farnesyl diphosphate (R02003, EC 2.5.1.10). Catalysed by farnesyl diphosphate synthase: Fpps; geranylgeranyl diphosphate synthase, type III: qm.
(3) trans,trans-Farnesyl diphosphate + Isopentenyl diphosphate <=> Geranylgeranyl diphosphate. trans,trans-Farnesyl diphosphate + Isopentenyl diphosphate <=> Diphosphate + Geranylgeranyl diphosphate (R02061, EC 2.5.1.29). Catalysed by geranylgeranyl diphosphate synthase, type III: qm.

[Reaction sequence 3 (genes listed for only part of it)]
(1) D-Ribulose 1,5-bisphosphate <=> 2-Phosphoglycolate + 3-Phospho-D-glycerate. Reaction R03140. No gene is listed for this step.
(2) 2-Phosphoglycolate <=> Glycolate. 2-Phosphoglycolate + H2O <=> Glycolate + Orthophosphate (R01334, EC 3.1.3.18). Catalysed by phosphoglycolate phosphatase: 121858625, 121861717, 121865250.
(3) Glycolate + Oxygen <=> Glyoxylate + Hydrogen peroxide (R00475, EC 1.1.3.15). Catalysed by (S)-2-hydroxy-acid oxidase: Hao (121870966).
(4) Hydrogen peroxide <=> Oxygen. 2 Hydrogen peroxide <=> Oxygen + 2 H2O (R00009, EC 1.11.1.6). Catalysed by catalase: 121869981.
(5) From the product of step 3: Glyoxylate + L-Glutamate <=> 2-Oxoglutarate + Glycine. Glycine + 2-Oxoglutarate <=> Glyoxylate + L-Glutamate (R00372, EC 2.6.1.44). Catalysed by alanine-glyoxylate transaminase / (R)-3-amino-2-methylpropionate-pyruvate transaminase: 121873292.
* Alternative to step 5: Glyoxylate => Glycine. L-Alanine + Glyoxylate <=> Pyruvate + Glycine (R00369, EC 2.6.1.44). Catalysed by alanine-glyoxylate transaminase / (R)-3-amino-2-methylpropionate-pyruvate transaminase: 121873292.
(6) Glycine <=> L-Serine. 5,10-Methylenetetrahydrofolate + Glycine + H2O <=> Tetrahydrofolate + L-Serine (R00945, EC 2.1.2.1). Catalysed by glycine hydroxymethyltransferase: 121853342, Shmt (121857137).
(7) L-Serine + Glyoxylate <=> Hydroxypyruvate + Glycine. Reaction R00588. No gene is listed for this step.
(8) Hydroxypyruvate <=> D-Glycerate. D-Glycerate + NAD+ <=> Hydroxypyruvate + NADH + H+ (R01388, EC 1.1.1.81). Catalysed by glyoxylate/hydroxypyruvate reductase: 121862379. Alternatively: D-Glycerate + NADP+ <=> Hydroxypyruvate + NADPH + H+ (R01392, EC 1.1.1.79, 1.1.1.81). Catalysed by glyoxylate/hydroxypyruvate reductase: 121862379.
(9) D-Glycerate <=> 3-Phospho-D-glycerate. Reaction R01514. No gene is listed for this step.
(10) From the product of step 7: Glycine <=> Ammonia. Glycine + Tetrahydrofolate + NAD+ <=> 5,10-Methylenetetrahydrofolate + Ammonia + CO2 + NADH + H+ (R01221, EC 1.4.1.27). Catalysed by glycine cleavage system P protein (glycine dehydrogenase): 121869061; dihydrolipoyl dehydrogenase: 121858271; glycine cleavage system T protein (aminomethyltransferase): 121859071; glycine cleavage system H protein: ppl (121859983).

[Reaction sequence 4 (genes listed for only part of it)]
(1) Acetyl-CoA <=> Acetoacetyl-CoA. 2 Acetyl-CoA <=> CoA + Acetoacetyl-CoA (R00238, EC 2.3.1.16, 2.3.1.9). Catalysed by acetyl-CoA C-acetyltransferase: Acat1 (121873147), Acat2 (121878039); acetyl-CoA acyltransferase 2: yip2 (121871530); acetyl-CoA acyltransferase: Mtpbeta (121871752).
(2) Acetoacetyl-CoA + Acetyl-CoA <=> (S)-3-Hydroxy-3-methylglutaryl-CoA. (S)-3-Hydroxy-3-methylglutaryl-CoA + CoA <=> Acetyl-CoA + H2O + Acetoacetyl-CoA (R01978, EC 2.3.3.10). Catalysed by hydroxymethylglutaryl-CoA synthase: 121858226.
(3) (S)-3-Hydroxy-3-methylglutaryl-CoA <=> (R)-Mevalonate. (R)-Mevalonate + CoA + 2 NADP+ <=> (S)-3-Hydroxy-3-methylglutaryl-CoA + 2 NADPH + 2 H+ (R02082, EC 1.1.1.34). Catalysed by hydroxymethylglutaryl-CoA reductase (NADPH): Hmgcr (121862368).
(4) (R)-Mevalonate <=> (R)-5-Phosphomevalonate. Reaction R02245. No gene is listed for this step.
(5) (R)-5-Phosphomevalonate <=> (R)-5-Diphosphomevalonate. ATP + (R)-5-Phosphomevalonate <=> ADP + (R)-5-Diphosphomevalonate (R03245, EC 2.7.4.2). Catalysed by phosphomevalonate kinase: 121860005, 121860006.
(6) (R)-5-Diphosphomevalonate <=> Isopentenyl diphosphate. ATP + (R)-5-Diphosphomevalonate <=> ADP + Orthophosphate + Isopentenyl diphosphate + CO2 (R01121, EC 4.1.1.33). Catalysed by diphosphomevalonate decarboxylase: Mvd (121879986).
(7) Isopentenyl diphosphate <=> Dimethylallyl diphosphate (R01123, EC 5.3.3.2). Catalysed by isopentenyl-diphosphate Delta-isomerase: Idi (121872549).

[Reaction sequence 5 (genes listed for only part of it)]
(1) Acetyl-CoA + Oxaloacetate <=> Citrate. Citrate + CoA <=> Acetyl-CoA + H2O + Oxaloacetate (R00351, EC 2.3.3.1). Catalysed by citrate synthase: kdn (121862461).
(2) Citrate <=> cis-Aconitate. Citrate <=> cis-Aconitate + H2O (R01325, EC 4.2.1.3). Catalysed by aconitate hydratase: 121858389, 121859553.
(3) cis-Aconitate <=> Isocitrate. Isocitrate <=> cis-Aconitate + H2O (R01900, EC 4.2.1.3). Catalysed by aconitate hydratase: 121858389, 121859553.
(4) Isocitrate <=> Glyoxylate. Reaction R00479. No gene is listed for this step.
(5) Acetyl-CoA + Glyoxylate => (S)-Malate. Reaction R00472 or R00473 then R10612. No gene is listed for this step.
(6) (S)-Malate <=> Oxaloacetate. (S)-Malate + NAD+ <=> Oxaloacetate + NADH + H+ (R00342, EC 1.1.1.37). Catalysed by malate dehydrogenase: Mdh1 (121858877); malate dehydrogenase: Mdh2 (121862434).

[Reaction sequence 6 (genes listed for only part of it)]
(1) Ammonia <=> L-Glutamine. ATP + L-Glutamate + Ammonia <=> ADP + Orthophosphate + L-Glutamine (R00253, EC 6.3.1.2). Catalysed by glutamine synthetase: 121864938, 121864939, 121864940.
(2) L-Glutamine <=> Carbamoyl phosphate. Reaction R00575. No gene is listed for this step.
(3) Carbamoyl phosphate <=> L-Citrulline. Reaction R01398. No gene is listed for this step.
(4) L-Citrulline <=> N-(L-Arginino)succinate. ATP + L-Citrulline + L-Aspartate <=> AMP + Diphosphate + N-(L-Arginino)succinate (R01954, EC 6.3.4.5). Catalysed by argininosuccinate synthase: Ass (121874201).
(5) N-(L-Arginino)succinate <=> L-Arginine. N-(L-Arginino)succinate <=> Fumarate + L-Arginine (R01086, EC 4.3.2.1). Catalysed by argininosuccinate lyase: Argl (121853731).
(6) L-Arginine <=> CO2 + Ammonia. Reaction R13308. No gene is listed for this step.

[Further reactions]
* Delta7-Avenasterol <=> 5-Dehydroavenasterol. Delta7-Avenasterol + 2 Ferrocytochrome b5 + Oxygen + 2 H+ <=> 5-Dehydroavenasterol + 2 Ferricytochrome b5 + 2 H2O (R07486, EC 1.14.19.20). Catalysed by Delta7-sterol 5-desaturase: 121876801.
* 5-Dehydroavenasterol <=> Isofucosterol (R07487, EC 1.3.1.21). Catalysed by 7-dehydrocholesterol reductase: 121873193.
* Isofucosterol <=> beta-Sitosterol. Isofucosterol + NADPH + H+ <=> beta-Sitosterol + NADP+ (R07488, EC 1.3.1.-). Catalysed by Delta24-sterol reductase: 121860879, 121876287.
* Episterol <=> 5-Dehydroepisterol. Episterol + 2 Ferrocytochrome b5 + Oxygen + 2 H+ <=> 5-Dehydroepisterol + 2 Ferricytochrome b5 + 2 H2O (R07491, EC 1.14.19.20). Catalysed by Delta7-sterol 5-desaturase: 121876801.
* 5-Dehydroepisterol <=> 24-Methylenecholesterol (R07492, EC 1.3.1.21). Catalysed by 7-dehydrocholesterol reductase: 121873193.
* 24-Methylenecholesterol <=> Campesterol. 24-Methylenecholesterol + NADPH + H+ <=> Campesterol + NADP+ (R07493, EC 1.3.1.-). Catalysed by Delta24-sterol reductase: 121860879, 121876287.
* 4,4-Dimethyl-5alpha-cholesta-8,14,24-trien-3beta-ol <=> 14-Demethyllanosterol. 14-Demethyllanosterol + NADP+ <=> 4,4-Dimethyl-5alpha-cholesta-8,14,24-trien-3beta-ol + NADPH + H+ (R05639, EC 1.3.1.70). Catalysed by Delta14-sterol reductase (lamin-B receptor): 121865670.
* OPC8-CoA <=> trans-2-Enoyl-OPC8-CoA. OPC8-CoA + FAD <=> trans-2-Enoyl-OPC8-CoA + FADH2 (R07888, EC 1.3.3.6). Catalysed by acyl-CoA oxidase: ACOX1 (121858649), 121861705, 121868797, 121875347.
* OPC6-CoA <=> trans-2-Enoyl-OPC6-CoA. OPC6-CoA + FAD <=> trans-2-Enoyl-OPC6-CoA + FADH2 (R07892, EC 1.3.3.6). Catalysed by acyl-CoA oxidase: ACOX1, 121861705, 121868797, 121875347.
* OPC4-CoA <=> trans-2-Enoyl-OPC4-CoA. OPC4-CoA + FAD <=> trans-2-Enoyl-OPC4-CoA + FADH2 (R07896, EC 1.3.3.6). Catalysed by acyl-CoA oxidase: ACOX1, 121861705, 121868797, 121875347.
* 4-Coumarate <=> p-Coumaroyl-CoA. ATP + 4-Coumarate + CoA <=> AMP + Diphosphate + p-Coumaroyl-CoA (R01616, EC 6.2.1.12). Catalysed by 4-coumarate--CoA ligase: 121855523, 121858722, 121862986.
* Isopentenyl phosphate <=> Isopentenyl diphosphate. ATP + Isopentenyl phosphate <=> ADP + Isopentenyl diphosphate (R10093, EC 2.7.4.26). Catalysed by isopentenyl phosphate kinase: 121862232.
* 3-Methyl-2-oxobutanoic acid <=> L-Valine. L-Valine + 2-Oxoglutarate <=> 3-Methyl-2-oxobutanoic acid + L-Glutamate (R01214, EC 2.6.1.42). Catalysed by branched-chain amino acid aminotransferase: Bcat (121873168).
* (S)-3-Methyl-2-oxopentanoic acid <=> L-Isoleucine. L-Isoleucine + 2-Oxoglutarate <=> (S)-3-Methyl-2-oxopentanoic acid + L-Glutamate (R02199, EC 2.6.1.42). Catalysed by branched-chain amino acid aminotransferase: Bcat.
* L-Glutamate <=> L-Glutamyl-tRNA(Glu). tRNA(Glu) + L-Glutamate + ATP <=> L-Glutamyl-tRNA(Glu) + Diphosphate + AMP (R05578, EC 6.1.1.17). Catalysed by glutamyl-tRNA synthetase: GluRS-m (121876254); bifunctional glutamyl/prolyl-tRNA synthetase: GluProRS (121868862).
* 5-Amino-6-(5'-phospho-D-ribitylamino)uracil <=> 5-Amino-6-(1-D-ribitylamino)uracil. 5-Amino-6-(5'-phospho-D-ribitylamino)uracil + H2O <=> 5-Amino-6-(1-D-ribitylamino)uracil + Orthophosphate (R07280, EC 3.1.3.104). Catalysed by FMN hydrolase / 5-amino-6-(5-phospho-D-ribitylamino)uracil phosphatase: 121862517.
* Riboflavin <=> FMN. ATP + Riboflavin <=> ADP + FMN (R00549, EC 2.7.1.26). Catalysed by riboflavin kinase: Rfk (121864811).
* FMN <=> FAD. ATP + FMN <=> Diphosphate + FAD (R00161, EC 2.7.7.2). Catalysed by FAD synthetase: 121875572.
* 4-Hydroxybenzoate + all-trans-Polyprenyl diphosphate <=> 4-Hydroxy-3-polyprenylbenzoate. all-trans-Polyprenyl diphosphate + 4-Hydroxybenzoate <=> 4-Hydroxy-3-polyprenylbenzoate + Diphosphate (R05000, EC 2.5.1.39). Catalysed by 4-hydroxybenzoate polyprenyltransferase: Coq2 (121857519).
* 2-Methoxy-6-all-trans-polyprenyl-1,4-benzoquinol <=> 5-Methoxy-2-methyl-3-(all-trans-polyprenyl)benzene-1,4-diol. S-Adenosyl-L-methionine + 2-Methoxy-6-all-trans-polyprenyl-1,4-benzoquinol <=> S-Adenosyl-L-homocysteine + 5-Methoxy-2-methyl-3-(all-trans-polyprenyl)benzene-1,4-diol (R09737, EC 2.1.1.201). Catalysed by 2-methoxy-6-polyprenyl-1,4-benzoquinol methylase: Coq5 (121858589).
* 5-Methoxy-2-methyl-3-(all-trans-polyprenyl)benzene-1,4-diol <=> 3-Demethylubiquinol. 5-Methoxy-2-methyl-3-(all-trans-polyprenyl)benzene-1,4-diol + Reduced acceptor + Oxygen <=> 3-Demethylubiquinol + Acceptor + H2O (R12067, EC 1.14.99.60). Catalysed by 3-demethoxyubiquinol 3-hydroxylase: Coq7 (121855738).
* D-Fructose 6-phosphate <=> D-Mannose 6-phosphate. D-Mannose 6-phosphate <=> D-Fructose 6-phosphate (R00772, EC 5.3.1.8). Catalysed by mannose-6-phosphate isomerase: Mpi (121868580).
* D-Mannose 6-phosphate <=> D-Mannose 1-phosphate (R01818, EC 5.4.2.8). Catalysed by phosphomannomutase: Pmm2 (121873829).
* D-Mannose 1-phosphate <=> GDP-mannose. GTP + D-Mannose 1-phosphate <=> Diphosphate + GDP-mannose (R00885, EC 2.7.7.13). Catalysed by mannose-1-phosphate guanylyltransferase: Gmppa (121854356), Gmppb (121876442).
* L-Methionine <=> S-Adenosyl-L-methionine. Orthophosphate + Diphosphate + S-Adenosyl-L-methionine <=> ATP + L-Methionine + H2O (R00177, EC 2.5.1.6). Catalysed by S-adenosylmethionine synthetase: 121867230, Sam-S (121867683).
* meso-2,6-Diaminoheptanedioate <=> L-Lysine. meso-2,6-Diaminoheptanedioate <=> L-Lysine + CO2 (R00451, EC 4.1.1.20). Catalysed by diaminopimelate decarboxylase: 121867248.
* L-Tryptophan <=> Tryptamine. L-Tryptophan <=> Tryptamine + CO2 (R00685, EC 4.1.1.105, 4.1.1.28). Catalysed by aromatic-L-amino-acid/L-tryptophan decarboxylase: 121860753.
* Amylose <=> Starch (R02110, EC 2.4.1.18). Catalysed by 1,4-alpha-glucan branching enzyme: AGBE (121870026).
* L-Aspartate <=> beta-Alanine. L-Aspartate <=> beta-Alanine + CO2 (R00489, EC 4.1.1.11, 4.1.1.15). Catalysed by glutamate decarboxylase: Gad1 (121861998); sulfinoalanine decarboxylase / aspartate 1-decarboxylase: black (121854126), 121856581, 121856583.
* Phenylpyruvate <=> L-Phenylalanine. L-Phenylalanine + 2-Oxoglutarate <=> Phenylpyruvate + L-Glutamate (R00694, EC 2.6.1.1, 2.6.1.5). Catalysed by tyrosine aminotransferase: 121859416; aspartate aminotransferase, cytoplasmic: Got1 (121870804); aspartate aminotransferase, mitochondrial: Got2 (121872056).
* 24-Methylenecholesterol <=> 24-epi-Campesterol. 24-Methylenecholesterol + NADPH + H+ <=> 24-epi-Campesterol + NADP+ (R11096, EC 1.3.1.-). Catalysed by Delta24-sterol reductase: 121860879, 121876287.
* trans,trans-Farnesyl diphosphate <=> ditrans,polycis-Polyprenyl diphosphate. trans,trans-Farnesyl diphosphate + n Isopentenyl diphosphate <=> ditrans,polycis-Polyprenyl diphosphate + n Diphosphate (R05556, EC 2.5.1.87). Catalysed by ditrans,polycis-polyprenyl diphosphate synthase: Dhdds (121863865); dehydrodolichyl diphosphate syntase complex subunit NUS1: Tango14 (121857564).
* trans,trans-Farnesyl diphosphate <=> all-trans-Decaprenyl diphosphate. trans,trans-Farnesyl diphosphate + 7 Isopentenyl diphosphate <=> all-trans-Decaprenyl diphosphate + 7 Diphosphate (R09249, EC 2.5.1.91). Catalysed by decaprenyl-diphosphate synthase subunit 1: qless (121853833); decaprenyl-diphosphate synthase subunit 2: Pdss2 (121876671).
* trans,trans-Farnesyl diphosphate <=> S-Farnesyl protein. trans,trans-Farnesyl diphosphate + Protein-cysteine <=> S-Farnesyl protein + Diphosphate (R09844, EC 2.5.1.58). Catalysed by protein farnesyltransferase subunit beta: Fntb (121868717); protein farnesyltransferase/geranylgeranyltransferase type-1 subunit alpha: Fnta (121856219).
* S-Farnesyl protein <=> Protein C-terminal S-farnesyl-L-cysteine. S-Farnesyl protein + H2O <=> Protein C-terminal S-farnesyl-L-cysteine + Peptide (R09845, EC 3.4.24.84). Catalysed by STE24 endopeptidase: 121878063; intramembrane prenyl-peptidase: Sras (121859134).
* Protein C-terminal S-farnesyl-L-cysteine <=> Protein C-terminal S-farnesyl-L-cysteine methyl ester. S-Adenosyl-L-methionine + Protein C-terminal S-farnesyl-L-cysteine <=> S-Adenosyl-L-homocysteine + Protein C-terminal S-farnesyl-L-cysteine methyl ester (R04496, EC 2.1.1.100). Catalysed by protein-S-isoprenylcysteine O-methyltransferase: ste14 (121871045).
* Zymosterol <=> 5alpha-Cholest-8-en-3beta-ol. Zymosterol + NADPH + H+ <=> 5alpha-Cholest-8-en-3beta-ol + NADP+ (R07498, EC 1.3.1.72). Catalysed by Delta24-sterol reductase: 121860879, 121876287.
* Acyl-carrier protein + Malonyl-CoA <=> Malonyl-[acyl-carrier protein]. Malonyl-CoA + Acyl-carrier protein <=> CoA + Malonyl-[acyl-carrier protein] (R01626, EC 2.3.1.39). Catalysed by [acyl-carrier-protein] S-malonyltransferase: beg (121876640).
* Acetyl-CoA + Oxaloacetate <=> Citrate. ATP + Citrate + CoA <=> ADP + Orthophosphate + Acetyl-CoA + Oxaloacetate (R00352, EC 2.3.3.8). Catalysed by ATP citrate (pro-S)-lyase: ATPCL (121853184).
* Acetyl-CoA <=> Malonyl-CoA. ATP + Acetyl-CoA + HCO3- <=> ADP + Orthophosphate + Malonyl-CoA (R00742, EC 6.4.1.2). Catalysed by acetyl-CoA carboxylase / biotin carboxylase 1: ACC (121856599).
* Acetaldehyde <=> Acetate. Acetaldehyde + NAD+ + H2O <=> Acetate + NADH + H+ (R00710, EC 1.2.1.3). Catalysed by aldehyde dehydrogenase (NAD+): Aldh (121854354), 121860149, 121879708; aldehyde dehydrogenase family 9 member A1: 121858672; aldehyde dehydrogenase family 7 member A1: Aldh7A1 (121880028).
* Acetate <=> Acetyl-CoA. ATP + Acetate + CoA <=> AMP + Diphosphate + Acetyl-CoA (R00235, EC 6.2.1.1). Catalysed by acetyl-CoA synthetase: AcCoAS (121860033), 121875140.
* Propanoyl-CoA + Acetyl-CoA <=> 2-Methylacetoacetyl-CoA. Propanoyl-CoA + Acetyl-CoA <=> CoA + 2-Methylacetoacetyl-CoA (R00927, EC 2.3.1.16). Catalysed by acetyl-CoA acyltransferase 2: yip2; acetyl-CoA acyltransferase: Mtpbeta.
* trans-Cinnamate <=> Cinnamoyl-CoA. ATP + trans-Cinnamate + CoA <=> AMP + Diphosphate + Cinnamoyl-CoA (R02255, EC 6.2.1.12). Catalysed by 4-coumarate--CoA ligase: 121855523, 121858722, 121862986.
* Acetaldehyde <=> Acetate. Acetaldehyde + NADP+ + H2O <=> Acetate + NADPH + H+ (R00711, EC 1.2.1.5). Catalysed by aldehyde dehydrogenase (NAD(P)+): 121856271, 121866100.
* Very-long-chain acyl-CoA + Malonyl-CoA <=> Very-long-chain 3-oxoacyl-CoA. Very-long-chain acyl-CoA + Malonyl-CoA <=> Very-long-chain 3-oxoacyl-CoA + CO2 + CoA (R10825, EC 2.3.1.199). Catalysed by elongation of very long chain fatty acids protein 6: Baldspot (121857739); elongation of very long chain fatty acids protein 4: 121862340; elongation of very long chain fatty acids protein 7: 121872676.
* Malonyl-CoA <=> Dodecanoyl-[acyl-carrier protein]. Malonyl-CoA + Acetyl-CoA <=> Dodecanoyl-[acyl-carrier protein] (R11671). Catalysed by [acyl-carrier-protein] S-malonyltransferase: beg.
* 4-Hydroxybenzoate + all-trans-Nonaprenyl diphosphate <=> 3-Nonaprenyl-4-hydroxybenzoate. all-trans-Nonaprenyl diphosphate + 4-Hydroxybenzoate <=> Diphosphate + 3-Nonaprenyl-4-hydroxybenzoate (R07273, EC 2.5.1.39). Catalysed by 4-hydroxybenzoate polyprenyltransferase: Coq2.
* L-Aspartate <=> Oxaloacetate. L-Aspartate + 2-Oxoglutarate <=> Oxaloacetate + L-Glutamate (R00355, EC 2.6.1.1). Catalysed by aspartate aminotransferase, cytoplasmic: Got1; aspartate aminotransferase, mitochondrial: Got2.
* Pyruvate <=> Phosphoenolpyruvate. ATP + Pyruvate <=> ADP + Phosphoenolpyruvate (R00200, EC 2.7.1.40). Catalysed by pyruvate kinase: 121871265.
* Pyruvate <=> Acetyl-CoA. Pyruvate + CoA + NAD+ <=> Acetyl-CoA + CO2 + NADH + H+ (R00209, EC 1.2.1.104). Catalysed by pyruvate dehydrogenase E1 component subunit alpha: 121866550, 121876851; pyruvate dehydrogenase E1 component subunit beta: Pdhb (121866467); dihydrolipoyl dehydrogenase: 121858271; pyruvate dehydrogenase E2 component (dihydrolipoyllysine-residue acetyltransferase): muc (121876707).
* Oxaloacetate <=> Phosphoenolpyruvate. GTP + Oxaloacetate <=> GDP + Phosphoenolpyruvate + CO2 (R00431, EC 4.1.1.32). Catalysed by phosphoenolpyruvate carboxykinase (GTP): 121879005, 121879006, 121879007.
* Oxaloacetate <=> Phosphoenolpyruvate. ITP + Oxaloacetate <=> IDP + Phosphoenolpyruvate + CO2 (R00726, EC 4.1.1.32). Catalysed by phosphoenolpyruvate carboxykinase (GTP): 121879005, 121879006, 121879007.
* Caffeate <=> Caffeoyl-CoA. ATP + Caffeate + CoA <=> AMP + Diphosphate + Caffeoyl-CoA (R01943, EC 6.2.1.12). Catalysed by 4-coumarate--CoA ligase: 121855523, 121858722, 121862986.
* Ferulate <=> Feruloyl-CoA. ATP + Ferulate + CoA <=> AMP + Diphosphate + Feruloyl-CoA (R02194, EC 6.2.1.12). Catalysed by 4-coumarate--CoA ligase: 121855523, 121858722, 121862986.
* Sinapyl alcohol <=> Syringyl lignin (R03919, EC 1.11.1.7). Catalysed by peroxiredoxin 6: 121866244.
* Sinapate <=> Sinapoyl-CoA. ATP + Sinapate + CoA <=> AMP + Diphosphate + Sinapoyl-CoA (R02221, EC 6.2.1.12). Catalysed by 4-coumarate--CoA ligase: 121855523, 121858722, 121862986.
* 5-Hydroxyferulic acid <=> 5-Hydroxyferuloyl-CoA. 5-Hydroxyferulic acid + CoA + ATP <=> 5-Hydroxyferuloyl-CoA + AMP + Diphosphate (R06583, EC 6.2.1.12). Catalysed by 4-coumarate--CoA ligase: 121855523, 121858722, 121862986.
* 3,4-Dihydroxy-L-phenylalanine <=> Dopamine. 3,4-Dihydroxy-L-phenylalanine <=> Dopamine + CO2 (R02080, EC 4.1.1.28). Catalysed by aromatic-L-amino-acid/L-tryptophan decarboxylase: 121860753.
* Dopamine <=> 3,4-Dihydroxyphenylacetaldehyde. Dopamine + H2O + Oxygen <=> 3,4-Dihydroxyphenylacetaldehyde + Ammonia + Hydrogen peroxide (R04300, EC 1.4.3.4). Catalysed by monoamine oxidase: 121878887.
* L-Tyrosine <=> 3,4-Dihydroxy-L-phenylalanine. L-Tyrosine + Oxygen <=> 3,4-Dihydroxy-L-phenylalanine + H2O (R00731, EC 1.14.18.1). Catalysed by tyrosinase: 121862863, 121862864, 121862865, 121862866, 121862867, 121877318, 121877332, 121877417, 121877419, 121877420, 121877421, 121877422, 121879283, 121879296, 121880036, 121880042, 121880057, 121880137.
* L-Tyrosine <=> 3-(4-Hydroxyphenyl)pyruvate. L-Tyrosine + 2-Oxoglutarate <=> 3-(4-Hydroxyphenyl)pyruvate + L-Glutamate (R00734, EC 2.6.1.1, 2.6.1.5). Catalysed by tyrosine aminotransferase: 121859416; aspartate aminotransferase, cytoplasmic: Got1; aspartate aminotransferase, mitochondrial: Got2.
* L-Tyrosine <=> Tyramine. L-Tyrosine <=> Tyramine + CO2 (R00736, EC 4.1.1.28). Catalysed by aromatic-L-amino-acid/L-tryptophan decarboxylase: 121860753.
* Tyramine <=> Dopamine. Tyramine + Oxygen + NADH + H+ <=> Dopamine + NAD+ + H2O (R02383, EC 1.14.18.1). Catalysed by tyrosinase: 121862863, 121862864, 121862865, 121862866, 121862867, 121877318, 121877332, 121877417, 121877419, 121877420, 121877421, 121877422, 121879283, 121879296, 121880036, 121880042, 121880057, 121880137.
* L-Tyrosine <=> 3,4-Dihydroxy-L-phenylalanine. L-Tyrosine + Tetrahydrobiopterin + Oxygen <=> 3,4-Dihydroxy-L-phenylalanine + 4a-Hydroxytetrahydrobiopterin (R07212, EC 1.14.16.2). Catalysed by tyrosine 3-monooxygenase: ple (121861638).
* Coniferyl alcohol <=> Guaiacyl lignin (R02596, EC 1.11.1.7). Catalysed by peroxiredoxin 6: 121866244.
* 4-Coumaryl alcohol <=> p-Hydroxyphenyl lignin (R04007, EC 1.11.1.7). Catalysed by peroxiredoxin 6: 121866244.
* Dimethylallyl diphosphate <=> tRNA containing 6-isopentenyladenosine. Dimethylallyl diphosphate + tRNA adenine <=> Diphosphate + tRNA containing 6-isopentenyladenosine (R01122, EC 2.5.1.75). Catalysed by tRNA dimethylallyltransferase: 121874856.
* Menaquinol <=> 2,3-Epoxymenaquinone. 2,3-Epoxymenaquinone + Gla protein + H2O <=> Menaquinol + Gla protein precursor + CO2 + Oxygen (R09991, EC 4.1.1.90). Catalysed by vitamin K-dependent gamma-carboxylase: 121859758.
* Menaquinone <=> 2,3-Epoxymenaquinone. 2,3-Epoxymenaquinone + Dithiothreitol <=> Menaquinone + Oxidized dithiothreitol + H2O (R09992, EC 1.17.4.4). Catalysed by vitamin-K-epoxide reductase (warfarin-sensitive): Vkor (121875687).
* Phylloquinone <=> Vitamin K1 epoxide. Phylloquinone + Oxidized dithiothreitol + H2O <=> Vitamin K1 epoxide + Dithiothreitol (R03511, EC 1.17.4.4). Catalysed by vitamin-K-epoxide reductase (warfarin-sensitive): Vkor.
* Phylloquinol <=> Vitamin K1 epoxide. Gla protein + Vitamin K1 epoxide + H2O <=> Gla protein precursor + Phylloquinol + CO2 + Oxygen (R05144, EC 4.1.1.90). Catalysed by vitamin K-dependent gamma-carboxylase: 121859758.
* L-Histidine <=> Histamine. L-Histidine <=> Histamine + CO2 (R01167, EC 4.1.1.22). Catalysed by histidine decarboxylase: Hdc (121864112).
* L-Glutamate <=> 2-Oxoglutarate. 2 L-Glutamate + NAD+ <=> L-Glutamine + 2-Oxoglutarate + NADH + H+ (R00093, EC 1.4.1.14). Catalysed by glutamate synthase (NADH): 121879794.
* 2-Oxoglutarate <=> Succinyl-CoA. 2-Oxoglutarate + CoA + NAD+ <=> Succinyl-CoA + CO2 + NADH + H+ (R08549, EC 1.2.1.105). Catalysed by 2-oxoglutarate dehydrogenase E1 component: Nc73EF (121877216); dihydrolipoyl dehydrogenase: 121858271; 2-oxoglutarate dehydrogenase E2 component (dihydrolipoamide succinyltransferase): 121856335.
* L-Glutamate <=> L-Glutamyl 5-phosphate. ATP + L-Glutamate <=> ADP + L-Glutamyl 5-phosphate (R00239, EC 2.7.2.11). Catalysed by delta-1-pyrroline-5-carboxylate synthetase: P5CS (121857097).
* Uroporphyrinogen I <=> Coproporphyrinogen I. Uroporphyrinogen I <=> Coproporphyrinogen I + 4 CO2 (R04972, EC 4.1.1.37). Catalysed by uroporphyrinogen decarboxylase: Urod.
* Coproporphyrinogen III <=> Coproporphyrin III. Coproporphyrinogen III + 3 Oxygen <=> Coproporphyrin III + 3 Hydrogen peroxide (R04178, EC 1.3.3.15). Catalysed by protoporphyrinogen/coproporphyrinogen III oxidase: 121857469, 121872039.
* Heme <=> Biliverdin. Heme + 3 [Reduced NADPH---hemoprotein reductase] + 3 Oxygen <=> Biliverdin + CO + Fe2+ + 3 [Oxidized NADPH---hemoprotein reductase] + 3 H2O (R00311, EC 1.14.14.18). Catalysed by heme oxygenase 2: Ho (121870245).
* Heme <=> Heme O. Heme + H2O + trans,trans-Farnesyl diphosphate <=> Heme O + Diphosphate (R07411, EC 2.5.1.141). Catalysed by heme o synthase: Cox10 (121878470).
* Heme O <=> Heme A. Heme O + H2O + 2 Acceptor <=> Heme A + 2 Reduced acceptor (R07412, EC 1.17.99.9). Catalysed by heme a synthase: 121853208.
* 3-Phospho-D-glycerate <=> 3-Phospho-D-glyceroyl phosphate. ATP + 3-Phospho-D-glycerate <=> ADP + 3-Phospho-D-glyceroyl phosphate (R01512, EC 2.7.2.3). Catalysed by phosphoglycerate kinase: Pgk (121867261).
* 3-Phospho-D-glycerate <=> 3-Phosphonooxypyruvate. 3-Phospho-D-glycerate + NAD+ <=> 3-Phosphonooxypyruvate + NADH + H+ (R01513, EC 1.1.1.95). Catalysed by D-3-phosphoglycerate dehydrogenase / 2-oxoglutarate reductase: 121868236.
* L-Serine <=> Pyruvate. L-Serine <=> Pyruvate + Ammonia (R00220, EC 4.3.1.17, 4.3.1.19). Catalysed by L-serine/L-threonine ammonia-lyase: 121854640.
* L-Serine <=> O-Phospho-L-serine. O-Phospho-L-serine + H2O <=> L-Serine + Orthophosphate (R00582, EC 3.1.3.3). Catalysed by phosphoserine phosphatase: aay (121860734).
* O-Phospho-L-serine <=> 3-Phosphonooxypyruvate. O-Phospho-L-serine + 2-Oxoglutarate <=> 3-Phosphonooxypyruvate + L-Glutamate (R04173, EC 2.6.1.52). Catalysed by phosphoserine aminotransferase: 121876925.
* L-Serine <=> L-Cysteine. L-Serine + Hydrogen sulfide <=> L-Cysteine + H2O (R00891, EC 4.2.1.22). Catalysed by cystathionine beta-synthase: 121870017.
* L-Serine <=> L-Cystathionine. L-Serine + L-Homocysteine <=> L-Cystathionine + H2O (R01290, EC 4.2.1.22). Catalysed by cystathionine beta-synthase: 121870017.
* L-Cystathionine <=> L-Cysteine. L-Cystathionine + H2O <=> L-Cysteine + Ammonia + 2-Oxobutanoate (R01001, EC 4.4.1.1). Catalysed by cystathionine gamma-lyase: Cth (121864186).
* L-Cystathionine <=> L-Homocysteine. L-Cystathionine + H2O <=> L-Homocysteine + Ammonia + Pyruvate (R01286, EC 4.4.1.13). Catalysed by kynurenine---oxoglutarate transaminase / cysteine-S-conjugate beta-lyase / glutamine---phenylpyruvate transaminase: Kyat (121880393).
* L-Homocysteine <=> L-Methionine. 5-Methyltetrahydrofolate + L-Homocysteine <=> Tetrahydrofolate + L-Methionine (R00946, EC 2.1.1.13). Catalysed by 5-methyltetrahydrofolate--homocysteine methyltransferase: 121863622.
* 2-Oxo-5-methylthiopentanoic acid <=> Homomethionine. 2-Oxo-5-methylthiopentanoic acid + L-Amino acid <=> Homomethionine + 2-Oxo acid (R08622, EC 2.6.1.-). Catalysed by branched-chain amino acid aminotransferase: Bcat.
* L-Homocysteine <=> L-Methionine. Betaine + L-Homocysteine <=> N,N-Dimethylglycine + L-Methionine (R02821, EC 2.1.1.5). Catalysed by betaine-homocysteine S-methyltransferase: 121878891, 121878895.
* L-Homocysteine <=> L-Methionine. S-Methyl-L-methionine + L-Homocysteine <=> 2 L-Methionine (R11063, EC 2.1.1.10). Catalysed by homocysteine S-methyltransferase: 121872748.
* D-Glycerate <=> 2-Phospho-D-glycerate. D-Glycerate + ATP <=> 2-Phospho-D-glycerate + ADP (R08572, EC 2.7.1.165). Catalysed by glycerate 2-kinase: 121878940.
* 2-Phospho-D-glycerate <=> Phosphoenolpyruvate. 2-Phospho-D-glycerate <=> Phosphoenolpyruvate + H2O (R00658, EC 4.2.1.11). Catalysed by enolase 1/2/3: Eno (121863245).
* 2-Phospho-D-glycerate <=> 3-Phospho-D-glycerate (R01518, EC 5.4.2.11). Catalysed by 2,3-bisphosphoglycerate-dependent phosphoglycerate mutase: 121860616.
* Ammonia <=> L-Glutamine. L-Glutamine + H2O <=> L-Glutamate + Ammonia (R00256, EC 3.5.1.2). Catalysed by glutaminase: 121868529, 121878684.
* L-Proline <=> (S)-1-Pyrroline-5-carboxylate. L-Proline + NAD+ <=> (S)-1-Pyrroline-5-carboxylate + NADH + H+ (R01248, EC 1.5.1.2). Catalysed by pyrroline-5-carboxylate reductase: 121854508, 121861068.
* L-Proline <=> (S)-1-Pyrroline-5-carboxylate. L-Proline + NADP+ <=> (S)-1-Pyrroline-5-carboxylate + NADPH + H+ (R01251, EC 1.5.1.2). Catalysed by pyrroline-5-carboxylate reductase: 121854508, 121861068.
* L-Proline <=> (S)-1-Pyrroline-5-carboxylate. L-Proline + Quinone <=> (S)-1-Pyrroline-5-carboxylate + Hydroquinone (R01253, EC 1.5.5.2). Catalysed by proline dehydrogenase: 121854911.
* ATP + Glycerol <=> ADP + sn-Glycerol 3-phosphate (R00847, EC 2.7.1.30). Catalysed by glycerol kinase: mri (121862231), Gk1 (121878446).
* ATP + Glycerone <=> ADP + Glycerone phosphate (R01011, EC 2.7.1.29). Catalysed by triose/dihydroxyacetone kinase / FAD-AMP lyase (cyclizing): 121860272.
* ADP <=> ATP. ATP + H2O <=> ADP + Orthophosphate (R00086, EC 3.6.1.15, 3.6.1.5). Catalysed by apyrase: 121862735; nucleoside-triphosphatase: 121866383.
* ATP + 1-Acylglycerol <=> ADP + 1-Acyl-sn-glycerol 3-phosphate (R02757, EC 2.7.1.94). Catalysed by acylglycerol kinase: Mulk (121873138).
* Links 1-Acylglycerol and Glycerol. 1-Acylglycerol + H2O <=> Glycerol + Fatty acid (R01351, EC 3.1.1.23). Catalysed by acylglycerol lipase: 121859290; abhydrolase domain-containing protein 16A: 121860772.
* Links D-Glyceraldehyde and D-Glycerate. D-Glyceraldehyde + NAD+ + H2O <=> D-Glycerate + NADH + H+ (R01752, EC 1.2.1.3). Catalysed by aldehyde dehydrogenase (NAD+): Aldh, 121860149, 121879708; aldehyde dehydrogenase family 9 member A1: 121858672; aldehyde dehydrogenase family 7 member A1: Aldh7A1.
* Links Triacylglycerol and 1,2-Diacyl-sn-glycerol. Triacylglycerol + H2O <=> 1,2-Diacyl-sn-glycerol + Fatty acid (R02250, EC 3.1.1.3). Catalysed by bile salt-stimulated lipase: 121869532; pancreatic triacylglycerol lipase: 121855930, 121862344, 121868999, 121869569, 121874904; pancreatic lipase-related protein 1: 121855929, 121855931; pancreatic lipase-related protein 2: 121880487.
* 1,2-Diacyl-sn-glycerol <=> Phosphatidate. Phosphatidate + H2O <=> 1,2-Diacyl-sn-glycerol + Orthophosphate (R02239, EC 3.1.3.4). Catalysed by phospholipid phosphatase: 121860053, 121874290; phosphatidate phosphatase LPIN: Lpin (121861408); diacylglycerol diphosphate phosphatase / phosphatidate phosphatase: 121858257.
* Phosphatidylserine <=> Phosphatidylethanolamine. Phosphatidylserine <=> Phosphatidylethanolamine + CO2 (R02055, EC 4.1.1.65). Catalysed by phosphatidylserine decarboxylase: Pisd (121859429).
* Phosphatidylethanolamine <=> Phosphatidate. Phosphatidylethanolamine + H2O <=> Ethanolamine + Phosphatidate (R02051, EC 3.1.4.4). Catalysed by phospholipase D1/2: 121861204, 121867405, 121868255, 121868370, 121873651; phospholipase D3/4: 121867939.
* Phosphatidate <=> CDP-diacylglycerol. CTP + Phosphatidate <=> Diphosphate + CDP-diacylglycerol (R01799, EC 2.7.7.41). Catalysed by phosphatidate cytidylyltransferase: Cds (121861393).
* Phosphatidylcholine <=> Phosphatidate. Phosphatidylcholine + H2O <=> Phosphatidate + Choline (R01310, EC 3.1.4.4). Catalysed by phospholipase D1/2: 121861204, 121867405, 121868255, 121868370, 121873651; phospholipase D3/4: 121867939.

The pathway described above: Biosynthesis of secondary metabolites - Homarus americanus (American lobster)
KEGG pathway hame01110
Class: Pathway map
